Folate biosynthesis in Ligilactobacillus salivarius
Subsystem of Lactobacillus salivarius GJ-24 (Tjmoutinho/Lactobacillus), a genome-scale metabolic model of Ligilactobacillus salivarius. It holds 7 reactions and 3 genes.
The model file names no subsystems; reactions are grouped by the subsystem or pathway that their identifiers have in BiGG, VMH, KEGG or MetaCyc, so a group may be only a fragment of its pathway.

- H2O + GTP => Formamidopyrimidine nucleoside triphosphate in the cytosol. GTP 8,9-hydrolase (EC 3.5.4.16), encoded by 1041521_._3_._peg_._1042.
- H2O + Formamidopyrimidine nucleoside triphosphate <=> Formate + H+ + 2,5-Diaminopyrimidine nucleoside triphosphate in the cytosol. formamidopyrimidine nucleoside triphosphate amidohydrolase (EC 3.5.4.16), encoded by 1041521_._3_._peg_._1042.
- 2,5-Diaminopyrimidine nucleoside triphosphate <=> 2,5-Diamino-6-(5'-triphosphoryl-3',4'-trihydroxy-2'-oxopentyl)- amino-4-oxopyrimidine in the cytosol. 2,5-Diaminopyrimidine nucleoside triphosphate mutase (EC 3.5.4.16), encoded by 1041521_._3_._peg_._1042.
- 2,5-Diamino-6-(5'-triphosphoryl-3',4'-trihydroxy-2'-oxopentyl)- amino-4-oxopyrimidine => H2O + 7,8-Dihydroneopterin 3'-triphosphate in the cytosol. 2-Amino-4-hydroxy-6-(erythro-1,2,3-trihydroxypropyl) dihydropteridine triphosphate hydrolase (EC 3.5.4.16), encoded by 1041521_._3_._peg_._1042.
- 3 H2O + 7,8-Dihydroneopterin 3'-triphosphate => 3 Phosphate + 3 H+ + Dihydroneopterin in the cytosol. 2-Amino-4-hydroxy-6-(erythro-1,2,3-trihydroxypropyl) dihydropteridine triphosphate phosphohydrolase (alkaline optimum) (EC 3.1.3.1), encoded by 1041521_._3_._peg_._683.
- ATP + L-Glutamate + Dihydropteroate => ADP + Phosphate + H+ + Dihydrofolate in the cytosol. 7,8-dihydropteroate:L-glutamate ligase (ADP-forming) (EC 6.3.2.12, 6.3.2.17), encoded by 1041521_._3_._peg_._924 and 1041521_._3_._peg_._924.
- ATP + L-Glutamate + Tetrahydrofolate => ADP + Phosphate + H+ + THF-L-glutamate in the cytosol. Tetrahydrofolate:L-glutamate gamma-ligase (ADP-forming) (EC 6.3.2.17), encoded by 1041521_._3_._peg_._924 and 1041521_._3_._peg_._924.

Genes: 1041521_._3_._peg_._1042, 1041521_._3_._peg_._683, 1041521_._3_._peg_._924